peptidoglycan maturation (meso-diaminopimelate containing) in an organism or community that the file does not name
Subsystem of MAGs_co_12129 (ParkinsonLab/ChickenGIT_modeling), a genome-scale metabolic model of an organism or community that the file does not name. It holds 5 reactions and 2 genes.

1. murein D,D-carboxypeptidase (murein5p5p) (periplasm), EC 3.4.16.4
   H2O + two linked disacharide pentapeptide murein units (uncrosslinked, middle of chain) <=> D-Alanine + two linked disacharide pentapeptide and tetrapeptide murein units (uncrosslinked, middle of chain)  (cytosol)
   Genes: MAGs_co_12129_fna1_136172_134523 or MAGs_co_12129_fna1_15030_16709

2. murein D,D-carboxypeptidase (murein5px4p) (periplasm), EC 3.4.16.4
   D-Alanine + two disacharide linked murein units, tetrapeptide corsslinked tetrapeptide (A2pm->D-ala) (middle of chain) => H2O + two disacharide linked murein units, pentapeptide crosslinked tetrapeptide (A2pm->D-ala) (middle of chain)  (cytosol)
   Genes: MAGs_co_12129_fna1_136172_134523 or MAGs_co_12129_fna1_15030_16709

3. murein D,D-carboxypeptidase (murein5px4px4p) (periplasm), EC 3.4.16.4
   D-Alanine + three disacharide linked murein units (tetrapeptide crosslinked tetrapeptide (A2pm->D-ala) & tetrapeptide corsslinked tetrapeptide (A2pm->D-ala)) (middle of chain) => H2O + three disacharide linked murein units (pentapeptide crosslinked tetrapeptide (A2pm->D-ala) tetrapeptide corsslinked tetrapeptide (A2pm->D-ala)) (middle of chain)  (cytosol)
   Genes: MAGs_co_12129_fna1_136172_134523 or MAGs_co_12129_fna1_15030_16709

4. murein D,D-carboxypeptidase (murein5p4p) (periplasm), EC 3.4.16.4
   H2O + two linked disacharide pentapeptide and tetrapeptide murein units (uncrosslinked, middle of chain) <=> D-Alanine + two linked disacharide tetrapeptide murein units (uncrosslinked, middle of chain)  (cytosol)
   Genes: MAGs_co_12129_fna1_136172_134523 or MAGs_co_12129_fna1_15030_16709

5. murein D,D-carboxypeptidase (murein5p3p) (periplasm), EC 3.4.16.4
   H2O + two linked disacharide pentapeptide and tripeptide murein units (uncrosslinked, middle of chain) <=> D-Alanine + two linked disacharide tetrapeptide and tripeptide murein units (uncrosslinked, middle of chain)  (cytosol)
   Genes: MAGs_co_12129_fna1_136172_134523 or MAGs_co_12129_fna1_15030_16709